blankName (saracardoso/Metabolic_Models): Transport reactions (part 6 of 21)
Organism: Homo sapiens
4034 reactions and 586 genes.

reaction | equation | compartment | EC | gene rule | PMID
MAR05716 | cysteine [extracellular] + Na+ [extracellular] + proline [cytosol] -> cysteine [cytosol] + Na+ [cytosol] + proline [extracellular] | several | - | SLC7A6 | 14770309, 14770310
MAR05730 | cysteine [cytosol] + leucine [extracellular] + Na+ [extracellular] -> cysteine [extracellular] + leucine [cytosol] + Na+ [cytosol] | several | - | SLC7A6 | 14770309, 14770310
MAR05718 | cysteine [extracellular] + Na+ [extracellular] + valine [cytosol] -> cysteine [cytosol] + Na+ [cytosol] + valine [extracellular] | several | - | SLC7A6 | 14770309, 14770310
MAR05745 | cysteine [cytosol] + Na+ [extracellular] + proline [extracellular] -> cysteine [extracellular] + Na+ [cytosol] + proline [cytosol] | several | - | SLC7A6 | 14770309, 14770310
MAR05719 | cysteine [extracellular] + Na+ [extracellular] + threonine [cytosol] -> cysteine [cytosol] + Na+ [cytosol] + threonine [extracellular] | several | - | SLC7A6 or SLC1A5 or SLC1A4 or SLC7A11 | 14770309, 14770310
MAR05775 | cysteine [cytosol] + Na+ [extracellular] + valine [extracellular] -> cysteine [extracellular] + Na+ [cytosol] + valine [cytosol] | several | - | SLC7A6 | 14770309, 14770310
MAR05720 | cysteine [extracellular] + homoserine [cytosol] + Na+ [extracellular] -> cysteine [cytosol] + homoserine [extracellular] + Na+ [cytosol] | several | - | SLC7A6 | 14770309, 14770310
MAR05790 | cysteine [cytosol] + Na+ [extracellular] + threonine [extracellular] -> cysteine [extracellular] + Na+ [cytosol] + threonine [cytosol] | several | - | SLC7A6 or SLC1A5 or SLC1A4 | 14770309, 14770310
MAR05721 | cysteine [extracellular] + isoleucine [cytosol] + Na+ [extracellular] -> cysteine [cytosol] + isoleucine [extracellular] + Na+ [cytosol] | several | - | SLC7A6 | 14770309, 14770310
MAR05805 | cysteine [cytosol] + homoserine [extracellular] + Na+ [extracellular] -> cysteine [extracellular] + homoserine [cytosol] + Na+ [cytosol] | several | - | SLC7A6 | 14770309, 14770310
MAR05867 | cysteine [extracellular] + lysine [cytosol] + Na+ [extracellular] -> cysteine [cytosol] + lysine [extracellular] + Na+ [cytosol] | several | - | SLC7A6 | 14770309, 14770310
MAR05820 | cysteine [cytosol] + isoleucine [extracellular] + Na+ [extracellular] -> cysteine [extracellular] + isoleucine [cytosol] + Na+ [cytosol] | several | - | SLC7A6 | 14770309, 14770310
MAR05869 | cysteine [extracellular] + Na+ [extracellular] + ornithine [cytosol] -> cysteine [cytosol] + Na+ [cytosol] + ornithine [extracellular] | several | - | SLC7A6 | 14770309, 14770310
MAR05915 | cysteine [cytosol] + lysine [extracellular] -> cysteine [extracellular] + lysine [cytosol] | several | - | SLC7A9 and SLC7A6 and SLC3A1 | 14770309, 14770310
MAR05870 | cysteine [extracellular] + histidine [cytosol] + Na+ [extracellular] -> cysteine [cytosol] + histidine [extracellular] + Na+ [cytosol] | several | - | SLC7A6 | 14770309, 14770310
MAR05947 | cysteine [cytosol] + ornithine [extracellular] -> cysteine [extracellular] + ornithine [cytosol] | several | - | SLC7A9 and SLC7A6 and SLC3A1 | 14770309, 14770310
MAR06377 | cysteine [extracellular] + Na+ [extracellular] -> cysteine [cytosol] + Na+ [cytosol] | several | - | SLC6A15 or SLC1A5 or SLC1A4 or SLC38A4 or SLC6A19 or SLC6A14 | 12845534, 10823827, 11452978, 15632147 Closed in the default model.
MAR05963 | cysteine [cytosol] + histidine [extracellular] -> cysteine [extracellular] + histidine [cytosol] | several | - | SLC7A9 and SLC7A6 and SLC3A1 | 14770309, 14770310
MAR09599 | chloride [extracellular] + cysteine [extracellular] + 2 Na+ [extracellular] -> chloride [cytosol] + cysteine [cytosol] + 2 Na+ [cytosol] | several | - | SLC6A9 or SLC6A14 | - Closed in the default model.
MAR05121 | cysteine [cytosol] -> cysteine [mitochondria] | several | - | - | 911815, 12930836, 16288981
Transport of L-Cysteine with Symport of Sodium And Antiport of Proton by Snat5 Transporter | cysteine [extracellular] + H+ [cytosol] + Na+ [extracellular] -> cysteine [cytosol] + H+ [extracellular] + Na+ [cytosol] | several | - | SLC38A5 | 12845534, 4652039, 18195088 Closed in the default model.
Cysteine Transport by B0At3 | chloride [extracellular] + cysteine [extracellular] + Na+ [extracellular] -> chloride [cytosol] + cysteine [cytosol] + Na+ [cytosol] | several | - | CLTRN and SLC6A18 | - Closed in the default model.
MAR05070 | histidine [cytosol] -> histidine [extracellular] | several | - | (SLC7A8 and SLC3A2) or SLC7A2 or SLC7A5 or SLC36A1 or SLC7A1 or SLC43A1 or SLC7A7 or SLC7A3 or SLC43A2 | 14770310, 11004451, 15465786, 16082501, 17466261, 7718542, 10049700, 10072483, 10391915, 10574970, 11311135, 11389679, 11557028, 11564694, 11742812, 11827462, 12117417, 12824232, 14574404, 7690540, 9751058, 9759917, 12883891, 16288981, 1904693, 4424190, 6432599, 9868191 Closed in the default model.
MAR05333 | histidine [extracellular] + Na+ [extracellular] -> histidine [cytosol] + Na+ [cytosol] | several | - | SLC38A2 or SLC38A4 or SLC6A14 | 10823827, 12845534 Closed in the default model.
MAR05580 | histidine [cytosol] + lysine [extracellular] <-> histidine [extracellular] + lysine [cytosol] | several | - | SLC7A6 or SLC7A5 | 14770309, 14770310
MAR05335 | H+ [cytosol] + histidine [extracellular] + 2 Na+ [extracellular] -> H+ [extracellular] + histidine [cytosol] + 2 Na+ [cytosol] | several | - | SLC38A3 | - Closed in the default model.
MAR05585 | histidine [cytosol] + ornithine [extracellular] <-> histidine [extracellular] + ornithine [cytosol] | several | - | SLC7A6 or SLC7A5 | 14770309, 14770310
MAR05955 | glycine [cytosol] + histidine [extracellular] -> glycine [extracellular] + histidine [cytosol] | several | - | SLC7A9 and SLC7A6 and SLC3A1 | 14770309, 14770310
MAR05589 | glycine [extracellular] + Na+ [extracellular] + serine [cytosol] -> glycine [cytosol] + Na+ [cytosol] + serine [extracellular] | several | - | SLC7A6 or SLC7A5 | 14770309, 14770310
MAR05632 | glycine [cytosol] + Na+ [extracellular] + serine [extracellular] -> glycine [extracellular] + Na+ [cytosol] + serine [cytosol] | several | - | SLC7A6 or SLC7A5 | 14770309, 14770310
MAR05590 | glycine [extracellular] + methionine [cytosol] + Na+ [extracellular] -> glycine [cytosol] + methionine [extracellular] + Na+ [cytosol] | several | - | SLC7A6 or SLC7A5 | 14770309, 14770310
MAR05647 | glycine [cytosol] + methionine [extracellular] + Na+ [extracellular] -> glycine [extracellular] + methionine [cytosol] + Na+ [cytosol] | several | - | SLC7A6 or SLC7A5 | 14770309, 14770310
MAR05591 | glycine [extracellular] + Na+ [extracellular] + tryptophan [cytosol] -> glycine [cytosol] + Na+ [cytosol] + tryptophan [extracellular] | several | - | SLC7A6 or SLC7A5 | 14770309, 14770310
MAR05662 | glycine [cytosol] + Na+ [extracellular] + tryptophan [extracellular] -> glycine [extracellular] + Na+ [cytosol] + tryptophan [cytosol] | several | - | SLC7A6 or SLC7A5 | 14770309, 14770310
MAR05592 | glycine [extracellular] + Na+ [extracellular] + phenylalanine [cytosol] -> glycine [cytosol] + Na+ [cytosol] + phenylalanine [extracellular] | several | - | SLC7A6 or SLC7A5 | 14770309, 14770310
MAR05677 | glycine [cytosol] + Na+ [extracellular] + phenylalanine [extracellular] -> glycine [extracellular] + Na+ [cytosol] + phenylalanine [cytosol] | several | - | SLC7A6 | 14770309, 14770310
MAR05593 | glycine [extracellular] + Na+ [extracellular] + tyrosine [cytosol] -> glycine [cytosol] + Na+ [cytosol] + tyrosine [extracellular] | several | - | SLC7A6 or SLC7A5 | 14770309, 14770310
MAR05692 | glycine [cytosol] + Na+ [extracellular] + tyrosine [extracellular] -> glycine [extracellular] + Na+ [cytosol] + tyrosine [cytosol] | several | - | SLC7A6 | 14770309, 14770310
MAR05595 | glycine [extracellular] + leucine [cytosol] + Na+ [extracellular] -> glycine [cytosol] + leucine [extracellular] + Na+ [cytosol] | several | - | SLC7A6 or SLC7A5 | 14770309, 14770310
MAR05722 | glycine [cytosol] + leucine [extracellular] + Na+ [extracellular] -> glycine [extracellular] + leucine [cytosol] + Na+ [cytosol] | several | - | SLC7A6 | 14770309, 14770310
MAR05596 | glycine [extracellular] + Na+ [extracellular] + proline [cytosol] -> glycine [cytosol] + Na+ [cytosol] + proline [extracellular] | several | - | SLC7A6 or SLC7A5 | 14770309, 14770310
MAR05737 | glycine [cytosol] + Na+ [extracellular] + proline [extracellular] -> glycine [extracellular] + Na+ [cytosol] + proline [cytosol] | several | - | SLC7A6 | 14770309, 14770310
MAR05598 | glycine [extracellular] + Na+ [extracellular] + valine [cytosol] -> glycine [cytosol] + Na+ [cytosol] + valine [extracellular] | several | - | SLC7A6 or SLC7A5 | 14770309, 14770310
MAR05767 | glycine [cytosol] + Na+ [extracellular] + valine [extracellular] -> glycine [extracellular] + Na+ [cytosol] + valine [cytosol] | several | - | SLC7A6 | 14770309, 14770310
MAR05599 | glycine [extracellular] + Na+ [extracellular] + threonine [cytosol] -> glycine [cytosol] + Na+ [cytosol] + threonine [extracellular] | several | - | SLC7A6 or SLC7A5 | 14770309, 14770310
MAR05782 | glycine [cytosol] + Na+ [extracellular] + threonine [extracellular] -> glycine [extracellular] + Na+ [cytosol] + threonine [cytosol] | several | - | SLC7A6 | 14770309, 14770310
MAR05600 | glycine [extracellular] + homoserine [cytosol] + Na+ [extracellular] -> glycine [cytosol] + homoserine [extracellular] + Na+ [cytosol] | several | - | SLC7A6 or SLC7A5 | 14770309, 14770310
MAR05797 | glycine [cytosol] + homoserine [extracellular] + Na+ [extracellular] -> glycine [extracellular] + homoserine [cytosol] + Na+ [cytosol] | several | - | SLC7A6 | 14770309, 14770310
MAR05601 | glycine [extracellular] + isoleucine [cytosol] + Na+ [extracellular] -> glycine [cytosol] + isoleucine [extracellular] + Na+ [cytosol] | several | - | SLC7A6 or SLC7A5 | 14770309, 14770310
MAR05812 | glycine [cytosol] + isoleucine [extracellular] + Na+ [extracellular] -> glycine [extracellular] + isoleucine [cytosol] + Na+ [cytosol] | several | - | SLC7A6 | 14770309, 14770310
MAR05827 | glycine [extracellular] + lysine [cytosol] + Na+ [extracellular] -> glycine [cytosol] + lysine [extracellular] + Na+ [cytosol] | several | - | SLC7A6 | 14770309, 14770310
MAR05907 | glycine [cytosol] + lysine [extracellular] -> glycine [extracellular] + lysine [cytosol] | several | - | SLC7A9 and SLC7A6 and SLC3A1 | 14770309, 14770310
MAR05829 | glycine [extracellular] + Na+ [extracellular] + ornithine [cytosol] -> glycine [cytosol] + Na+ [cytosol] + ornithine [extracellular] | several | - | SLC7A6 | 14770309, 14770310
MAR05939 | glycine [cytosol] + ornithine [extracellular] -> glycine [extracellular] + ornithine [cytosol] | several | - | SLC7A9 and SLC7A6 and SLC3A1 | 14770309, 14770310
MAR05830 | glycine [extracellular] + histidine [cytosol] + Na+ [extracellular] -> glycine [cytosol] + histidine [extracellular] + Na+ [cytosol] | several | - | SLC7A6 | 14770309, 14770310
MAR07737 | ATP [cytosol] + 3 glycine [cytosol] + H2O [cytosol] -> ADP [cytosol] + 3 glycine [extracellular] + H+ [cytosol] + Pi [cytosol] | several | - | SLC32A1 | - Closed in the default model.
MAR06371 | glycine [extracellular] + H+ [extracellular] -> glycine [cytosol] + H+ [cytosol] | several | - | SLC36A1 or SLC36A4 or SLC36A3 or SLC36A2 | 12748860 Closed in the default model.
MAR05124 | glycine [cytosol] <-> glycine [mitochondria] | several | - | SLC25A38 | 27476175
MAR03848 | glycine [cytosol] <-> glycine [peroxisome] | several | - | - | -
Transport of Glycine   via Proton Symport, Reversible, Lysosomal | glycine [lysosome] + H+ [lysosome] <-> glycine [cytosol] + H+ [cytosol] | several | 2.7.1.31 | SLC36A1 | 11390972, 11959859
Secretion of Glycine  via Secretory Vesicle (ATP Driven) | ATP [cytosol] + glycine [cytosol] + H2O [cytosol] -> ADP [cytosol] + glycine [extracellular] + H+ [cytosol] + Pi [cytosol] | several | - | SLC32A1 | 12750892, 15383652 Closed in the default model.
MAR07644 | D-alanine [cytosol] + glycine [extracellular] -> D-alanine [extracellular] + glycine [cytosol] | several | - | SLC7A10 and SLC3A2 | - Closed in the default model.
MAR07643 | D-alanine [cytosol] + glutamine [extracellular] <-> D-alanine [extracellular] + glutamine [cytosol] | several | - | SLC7A10 and SLC3A2 | -
MAR07645 | D-alanine [extracellular] + H+ [extracellular] -> D-alanine [cytosol] + H+ [cytosol] | several | - | SLC36A1 | - Closed in the default model.
MAR07646 | D-alanine [cytosol] -> D-alanine [peroxisome] | several | - | SLC36A1 | - Closed in the default model.
MAR09190 | D-alanine [extracellular] -> D-alanine [cytosol] | several | - | SLC7A10 and SLC3A2 | - Closed in the default model.
MAR05724 | glutamine [cytosol] + leucine [extracellular] + Na+ [extracellular] -> glutamine [extracellular] + leucine [cytosol] + Na+ [cytosol] | several | - | SLC7A6 | 14770309, 14770310
MAR05625 | glutamine [extracellular] + leucine [cytosol] + Na+ [extracellular] -> glutamine [cytosol] + leucine [extracellular] + Na+ [cytosol] | several | - | SLC7A6 or SLC7A5 | 14770309, 14770310
MAR05739 | glutamine [cytosol] + Na+ [extracellular] + proline [extracellular] -> glutamine [extracellular] + Na+ [cytosol] + proline [cytosol] | several | - | SLC7A6 | 14770309, 14770310
MAR05626 | glutamine [extracellular] + Na+ [extracellular] + proline [cytosol] -> glutamine [cytosol] + Na+ [cytosol] + proline [extracellular] | several | - | SLC7A6 or SLC7A5 | 14770309, 14770310
MAR05769 | glutamine [cytosol] + Na+ [extracellular] + valine [extracellular] -> glutamine [extracellular] + Na+ [cytosol] + valine [cytosol] | several | - | SLC7A6 | 14770309, 14770310
MAR05628 | glutamine [extracellular] + Na+ [extracellular] + valine [cytosol] -> glutamine [cytosol] + Na+ [cytosol] + valine [extracellular] | several | - | SLC7A6 or SLC7A5 | 14770309, 14770310
MAR05784 | glutamine [cytosol] + Na+ [extracellular] + threonine [extracellular] -> glutamine [extracellular] + Na+ [cytosol] + threonine [cytosol] | several | - | SLC7A6 or SLC1A5 | 14770309, 14770310
MAR05629 | glutamine [extracellular] + Na+ [extracellular] + threonine [cytosol] -> glutamine [cytosol] + Na+ [cytosol] + threonine [extracellular] | several | - | SLC7A6 or SLC1A5 | 14770309, 14770310
MAR05799 | glutamine [cytosol] + homoserine [extracellular] + Na+ [extracellular] -> glutamine [extracellular] + homoserine [cytosol] + Na+ [cytosol] | several | - | SLC7A6 | 14770309, 14770310
MAR05630 | glutamine [extracellular] + homoserine [cytosol] + Na+ [extracellular] -> glutamine [cytosol] + homoserine [extracellular] + Na+ [cytosol] | several | - | SLC7A6 or SLC7A5 | 14770309, 14770310
MAR05814 | glutamine [cytosol] + isoleucine [extracellular] + Na+ [extracellular] -> glutamine [extracellular] + isoleucine [cytosol] + Na+ [cytosol] | several | - | SLC7A6 | 14770309, 14770310
MAR05631 | glutamine [extracellular] + isoleucine [cytosol] + Na+ [extracellular] -> glutamine [cytosol] + isoleucine [extracellular] + Na+ [cytosol] | several | - | SLC7A6 or SLC7A5 | 14770309, 14770310
MAR05909 | glutamine [cytosol] + lysine [extracellular] -> glutamine [extracellular] + lysine [cytosol] | several | - | SLC7A9 and SLC7A6 and SLC3A1 | 14770309, 14770310
MAR05837 | glutamine [extracellular] + lysine [cytosol] + Na+ [extracellular] -> glutamine [cytosol] + lysine [extracellular] + Na+ [cytosol] | several | - | SLC7A6 | 14770309, 14770310
MAR05941 | glutamine [cytosol] + ornithine [extracellular] -> glutamine [extracellular] + ornithine [cytosol] | several | - | SLC7A9 and SLC7A6 and SLC3A1 | 14770309, 14770310
MAR05839 | glutamine [extracellular] + Na+ [extracellular] + ornithine [cytosol] -> glutamine [cytosol] + Na+ [cytosol] + ornithine [extracellular] | several | - | SLC7A6 | 14770309, 14770310
MAR05957 | glutamine [cytosol] + histidine [extracellular] -> glutamine [extracellular] + histidine [cytosol] | several | - | SLC7A9 and SLC7A6 and SLC3A1 | 14770309, 14770310
MAR05840 | glutamine [extracellular] + histidine [cytosol] + Na+ [extracellular] -> glutamine [cytosol] + histidine [extracellular] + Na+ [cytosol] | several | - | SLC7A6 | 14770309, 14770310
MAR05101 | glutamine [cytosol] + H+ [inner mitochondria] -> glutamine [mitochondria] + H+ [mitochondria] | several | - | - | 11004451, 2015813 Closed in the default model.
MAR05102 | glutamine [mitochondria] + H+ [inner mitochondria] -> glutamine [cytosol] + H+ [mitochondria] | several | - | - | - Closed in the default model.
L-Glutamine Transport via Electroneutral Transporter | glutamine [cytosol] -> glutamine [mitochondria] | several | - | - | - Closed in the default model.
MAR05958 | histidine [extracellular] + serine [cytosol] -> histidine [cytosol] + serine [extracellular] | several | - | SLC7A9 and SLC7A6 and SLC3A1 | 14770309, 14770310
MAR05845 | histidine [cytosol] + Na+ [extracellular] + serine [extracellular] -> histidine [extracellular] + Na+ [cytosol] + serine [cytosol] | several | - | SLC7A6 | 14770309, 14770310
MAR05959 | histidine [extracellular] + methionine [cytosol] -> histidine [cytosol] + methionine [extracellular] | several | - | SLC7A9 and SLC7A6 and SLC3A1 | 14770309, 14770310
MAR05850 | histidine [cytosol] + methionine [extracellular] + Na+ [extracellular] -> histidine [extracellular] + methionine [cytosol] + Na+ [cytosol] | several | - | SLC7A6 | 14770309, 14770310
MAR05960 | histidine [extracellular] + tryptophan [cytosol] -> histidine [cytosol] + tryptophan [extracellular] | several | - | SLC7A9 and SLC7A6 and SLC3A1 | 14770309, 14770310
MAR05855 | histidine [cytosol] + Na+ [extracellular] + tryptophan [extracellular] -> histidine [extracellular] + Na+ [cytosol] + tryptophan [cytosol] | several | - | SLC7A6 | 14770309, 14770310
MAR05961 | histidine [extracellular] + phenylalanine [cytosol] -> histidine [cytosol] + phenylalanine [extracellular] | several | - | SLC7A9 and SLC7A6 and SLC3A1 | 14770309, 14770310
MAR05860 | histidine [cytosol] + Na+ [extracellular] + phenylalanine [extracellular] -> histidine [extracellular] + Na+ [cytosol] + phenylalanine [cytosol] | several | - | SLC7A6 | 14770309, 14770310
MAR05962 | histidine [extracellular] + tyrosine [cytosol] -> histidine [cytosol] + tyrosine [extracellular] | several | - | SLC7A9 and SLC7A6 and SLC3A1 | 14770309, 14770310
MAR05865 | histidine [cytosol] + Na+ [extracellular] + tyrosine [extracellular] -> histidine [extracellular] + Na+ [cytosol] + tyrosine [cytosol] | several | - | SLC7A6 | 14770309, 14770310
MAR05964 | histidine [extracellular] + leucine [cytosol] -> histidine [cytosol] + leucine [extracellular] | several | - | SLC7A9 and SLC7A6 and SLC3A1 | 14770309, 14770310
MAR05875 | histidine [cytosol] + leucine [extracellular] + Na+ [extracellular] -> histidine [extracellular] + leucine [cytosol] + Na+ [cytosol] | several | - | SLC7A6 | 14770309, 14770310
MAR05965 | histidine [extracellular] + proline [cytosol] -> histidine [cytosol] + proline [extracellular] | several | - | SLC7A9 and SLC7A6 and SLC3A1 | 14770309, 14770310
MAR05880 | histidine [cytosol] + Na+ [extracellular] + proline [extracellular] -> histidine [extracellular] + Na+ [cytosol] + proline [cytosol] | several | - | SLC7A6 | 14770309, 14770310
MAR05967 | histidine [extracellular] + valine [cytosol] -> histidine [cytosol] + valine [extracellular] | several | - | SLC7A9 and SLC7A6 and SLC3A1 | 14770309, 14770310
MAR05890 | histidine [cytosol] + Na+ [extracellular] + valine [extracellular] -> histidine [extracellular] + Na+ [cytosol] + valine [cytosol] | several | - | SLC7A6 | 14770309, 14770310
MAR05968 | histidine [extracellular] + threonine [cytosol] -> histidine [cytosol] + threonine [extracellular] | several | - | SLC7A9 and SLC7A6 and SLC3A1 | 14770309, 14770310
MAR05895 | histidine [cytosol] + Na+ [extracellular] + threonine [extracellular] -> histidine [extracellular] + Na+ [cytosol] + threonine [cytosol] | several | - | SLC7A6 | 14770309, 14770310
MAR05969 | histidine [extracellular] + homoserine [cytosol] -> histidine [cytosol] + homoserine [extracellular] | several | - | SLC7A9 and SLC7A6 and SLC3A1 | 14770309, 14770310
MAR05900 | histidine [cytosol] + homoserine [extracellular] + Na+ [extracellular] -> histidine [extracellular] + homoserine [cytosol] + Na+ [cytosol] | several | - | SLC7A6 | 14770309, 14770310
MAR05970 | histidine [extracellular] + isoleucine [cytosol] -> histidine [cytosol] + isoleucine [extracellular] | several | - | SLC7A9 and SLC7A6 and SLC3A1 | 14770309, 14770310
MAR05905 | histidine [cytosol] + isoleucine [extracellular] + Na+ [extracellular] -> histidine [extracellular] + isoleucine [cytosol] + Na+ [cytosol] | several | - | SLC7A6 | 14770309, 14770310
MAR06384 | H+ [cytosol] + histidine [extracellular] + Na+ [extracellular] -> H+ [extracellular] + histidine [cytosol] + Na+ [cytosol] | several | - | SLC38A5 or SLC38A2 or SLC6A14 | 12845534 Closed in the default model.
MAR06303 | H+ [cytosol] + histidine [cytosol] + lysine [mitochondria] -> H+ [mitochondria] + histidine [mitochondria] + lysine [cytosol] | several | - | SLC25A2 | 14598172 Closed in the default model.
MAR06304 | histidine [mitochondria] + lysine [cytosol] + H+ [inner mitochondria] -> H+ [mitochondria] + histidine [cytosol] + lysine [mitochondria] | several | - | SLC25A2 | 14598172 Closed in the default model.
MAR06313 | H+ [cytosol] + histidine [cytosol] + ornithine [mitochondria] -> H+ [mitochondria] + histidine [mitochondria] + ornithine [cytosol] | several | - | SLC25A15 or SLC25A2 | 14598172 Closed in the default model.
MAR06314 | histidine [mitochondria] + ornithine [cytosol] + H+ [inner mitochondria] -> H+ [mitochondria] + histidine [cytosol] + ornithine [mitochondria] | several | - | SLC25A15 or SLC25A2 | 14598172 Closed in the default model.
MAR06316 | citrulline [mitochondria] + histidine [cytosol] + H+ [inner mitochondria] -> citrulline [cytosol] + H+ [mitochondria] + histidine [mitochondria] | several | - | SLC25A2 | 14598172 Closed in the default model.
MAR06305 | citrulline [cytosol] + H+ [cytosol] + lysine [mitochondria] -> citrulline [mitochondria] + H+ [mitochondria] + lysine [cytosol] | several | - | SLC25A2 | 14598172 Closed in the default model.
MAR06306 | citrulline [mitochondria] + lysine [cytosol] + H+ [inner mitochondria] -> citrulline [cytosol] + H+ [mitochondria] + lysine [mitochondria] | several | - | SLC25A2 | 14598172 Closed in the default model.
MAR06315 | citrulline [cytosol] + histidine [mitochondria] + H+ [inner mitochondria] -> citrulline [mitochondria] + H+ [mitochondria] + histidine [cytosol] | several | - | SLC25A2 | 14598172 Closed in the default model.
MAR06317 | citrulline [mitochondria] + ornithine [cytosol] + H+ [inner mitochondria] -> citrulline [cytosol] + H+ [mitochondria] + ornithine [mitochondria] | several | - | SLC25A15 or SLC25A2 | 14598172 Closed in the default model.
MAR06318 | citrulline [cytosol] + H+ [cytosol] + ornithine [mitochondria] -> citrulline [mitochondria] + H+ [mitochondria] + ornithine [cytosol] | several | - | SLC25A15 or SLC25A2 | 14598172 Closed in the default model.
MAR06327 | citrulline [mitochondria] + H+ [inner mitochondria] -> citrulline [cytosol] + H+ [mitochondria] | several | - | SLC25A15 or SLC25A2 | 14598172, 8132483 Closed in the default model.
Amino Acid-Polyamine-Organocation (Apc) Tcdb:2.A.3.8.15 | citrulline [cytosol] + ornithine [extracellular] -> citrulline [extracellular] + ornithine [cytosol] | several | - | SLC7A9 | 14770309, 14770310 Closed in the default model.
MAR05579 | lysine [cytosol] + ornithine [extracellular] <-> lysine [extracellular] + ornithine [cytosol] | several | - | SLC7A6 or SLC7A5 | 14770309, 14770310
MAR05071 | lysine [extracellular] -> lysine [cytosol] | several | - | SLC7A2 or SLC38A4 or SLC7A1 or SLC7A3 | 17466261, 7718542, 10049700, 10072483, 10391915, 10574970, 11004451, 11311135, 11389679, 11557028, 11564694, 11742812, 11827462, 12117417, 12824232, 14574404, 14770310, 7690540, 9751058, 9759917, 12883891, 16288981, 1904693, 4424190, 6432599, 9868191, 15465786, 16082501 Closed in the default model.
MAR05842 | lysine [cytosol] + Na+ [extracellular] + serine [extracellular] -> lysine [extracellular] + Na+ [cytosol] + serine [cytosol] | several | - | SLC7A6 or SLC3A1 or SLC7A7 | 14770309, 14770310 Closed in the default model.
MAR05910 | lysine [extracellular] + serine [cytosol] -> lysine [cytosol] + serine [extracellular] | several | - | SLC7A9 and SLC7A6 and SLC3A1 | 14770309, 14770310
MAR05847 | lysine [cytosol] + methionine [extracellular] + Na+ [extracellular] -> lysine [extracellular] + methionine [cytosol] + Na+ [cytosol] | several | - | SLC7A6 | 14770309, 14770310
MAR05911 | lysine [extracellular] + methionine [cytosol] -> lysine [cytosol] + methionine [extracellular] | several | - | SLC7A9 and SLC7A6 and SLC3A1 | 14770309, 14770310
MAR05852 | lysine [cytosol] + Na+ [extracellular] + tryptophan [extracellular] -> lysine [extracellular] + Na+ [cytosol] + tryptophan [cytosol] | several | - | SLC7A6 | 14770309, 14770310
MAR05912 | lysine [extracellular] + tryptophan [cytosol] -> lysine [cytosol] + tryptophan [extracellular] | several | - | SLC7A9 and SLC7A6 and SLC3A1 | 14770309, 14770310
MAR05857 | lysine [cytosol] + Na+ [extracellular] + phenylalanine [extracellular] -> lysine [extracellular] + Na+ [cytosol] + phenylalanine [cytosol] | several | - | SLC7A6 | 14770309, 14770310
MAR05913 | lysine [extracellular] + phenylalanine [cytosol] -> lysine [cytosol] + phenylalanine [extracellular] | several | - | SLC7A9 and SLC7A6 and SLC3A1 | 14770309, 14770310
MAR05862 | lysine [cytosol] + Na+ [extracellular] + tyrosine [extracellular] -> lysine [extracellular] + Na+ [cytosol] + tyrosine [cytosol] | several | - | SLC7A6 | 14770309, 14770310
MAR05914 | lysine [extracellular] + tyrosine [cytosol] -> lysine [cytosol] + tyrosine [extracellular] | several | - | SLC7A9 and SLC7A6 and SLC3A1 | 14770309, 14770310
MAR05872 | leucine [extracellular] + lysine [cytosol] + Na+ [extracellular] -> leucine [cytosol] + lysine [extracellular] + Na+ [cytosol] | several | - | SLC7A6 | 14770309, 14770310
MAR05085 | leucine [cytosol] -> leucine [extracellular] | several | - | (SLC7A8 and SLC3A2) or SLC7A2 or SLC7A5 or SLC36A1 or SLC7A1 or SLC43A1 or SLC7A7 or SLC7A3 or SLC43A2 | 12930836, 16288981, 911815, 10049700, 10574970, 11389679, 11557028, 11564694, 12824232, 14574404 Closed in the default model.
MAR05315 | leucine [extracellular] + Na+ [extracellular] -> leucine [cytosol] + Na+ [cytosol] | several | - | SLC7A2 or SLC6A15 or SLC38A1 or SLC38A2 or SLC38A4 or SLC7A1 or SLC7A3 or SLC3A2 or SLC6A19 or SLC6A14 | 12930836, 17322374 Closed in the default model.
MAR05505 | leucine [cytosol] + serine [extracellular] <-> leucine [extracellular] + serine [cytosol] | several | - | SLC7A5 | 14770309, 14770310
MAR05516 | leucine [cytosol] + methionine [extracellular] <-> leucine [extracellular] + methionine [cytosol] | several | - | SLC7A5 and SLC3A2 | 14770309, 14770310
MAR05526 | leucine [cytosol] + tryptophan [extracellular] <-> leucine [extracellular] + tryptophan [cytosol] | several | - | SLC7A5 | 14770309, 14770310
MAR05535 | leucine [cytosol] + phenylalanine [extracellular] <-> leucine [extracellular] + phenylalanine [cytosol] | several | - | SLC7A5 or ABCA1 | 14770309, 14770310
MAR05543 | leucine [cytosol] + tyrosine [extracellular] <-> leucine [extracellular] + tyrosine [cytosol] | several | - | SLC7A5 | 14770309, 14770310
MAR05557 | leucine [cytosol] + proline [extracellular] <-> leucine [extracellular] + proline [cytosol] | several | - | SLC7A5 | 14770309, 14770310
MAR05559 | leucine [cytosol] + valine [extracellular] <-> leucine [extracellular] + valine [cytosol] | several | - | SLC7A5 | 14770309, 14770310
MAR05560 | leucine [cytosol] + threonine [extracellular] <-> leucine [extracellular] + threonine [cytosol] | several | - | SLC7A5 | 14770309, 14770310
MAR05561 | homoserine [cytosol] + leucine [extracellular] <-> homoserine [extracellular] + leucine [cytosol] | several | - | SLC7A5 | 14770309, 14770310
MAR05510 | homoserine [cytosol] + serine [extracellular] <-> homoserine [extracellular] + serine [cytosol] | several | - | SLC7A5 | 14770309, 14770310
MAR05521 | homoserine [cytosol] + methionine [extracellular] <-> homoserine [extracellular] + methionine [cytosol] | several | - | SLC7A5 | 14770309, 14770310
MAR05531 | homoserine [cytosol] + tryptophan [extracellular] <-> homoserine [extracellular] + tryptophan [cytosol] | several | - | SLC7A5 or ABCA1 | 14770309, 14770310
MAR05540 | homoserine [cytosol] + phenylalanine [extracellular] <-> homoserine [extracellular] + phenylalanine [cytosol] | several | - | SLC7A5 or ABCA1 | 14770309, 14770310
MAR05548 | homoserine [cytosol] + tyrosine [extracellular] <-> homoserine [extracellular] + tyrosine [cytosol] | several | - | SLC7A5 | 14770309, 14770310
MAR05566 | homoserine [cytosol] + proline [extracellular] <-> homoserine [extracellular] + proline [cytosol] | several | - | SLC7A5 | 14770309, 14770310
MAR05573 | homoserine [cytosol] + valine [extracellular] <-> homoserine [extracellular] + valine [cytosol] | several | - | SLC7A5 | 14770309, 14770310
MAR05575 | homoserine [cytosol] + threonine [extracellular] <-> homoserine [extracellular] + threonine [cytosol] | several | - | SLC7A5 | 14770309, 14770310
MAR05577 | homoserine [cytosol] + isoleucine [extracellular] <-> homoserine [extracellular] + isoleucine [cytosol] | several | - | SLC7A5 | 14770309, 14770310
MAR05800 | homoserine [extracellular] + Na+ [extracellular] + serine [cytosol] -> homoserine [cytosol] + Na+ [cytosol] + serine [extracellular] | several | - | SLC7A6 | 14770309, 14770310
MAR05441 | homoserine [cytosol] -> homoserine [extracellular] | several | - | SLC43A1 | 12930836, 16288981, 911815, 10049700, 10574970, 11389679, 11557028, 11564694, 12824232, 14574404 Closed in the default model.
MAR05801 | homoserine [extracellular] + methionine [cytosol] + Na+ [extracellular] -> homoserine [cytosol] + methionine [extracellular] + Na+ [cytosol] | several | - | SLC7A6 | 14770309, 14770310
MAR05645 | homoserine [cytosol] + Na+ [extracellular] + serine [extracellular] -> homoserine [extracellular] + Na+ [cytosol] + serine [cytosol] | several | - | SLC7A6 or SLC7A5 | 14770309, 14770310
MAR05802 | homoserine [extracellular] + Na+ [extracellular] + tryptophan [cytosol] -> homoserine [cytosol] + Na+ [cytosol] + tryptophan [extracellular] | several | - | SLC7A6 | 14770309, 14770310
MAR05660 | homoserine [cytosol] + methionine [extracellular] + Na+ [extracellular] -> homoserine [extracellular] + methionine [cytosol] + Na+ [cytosol] | several | - | SLC7A6 or SLC7A5 | 14770309, 14770310
MAR05803 | homoserine [extracellular] + Na+ [extracellular] + phenylalanine [cytosol] -> homoserine [cytosol] + Na+ [cytosol] + phenylalanine [extracellular] | several | - | SLC7A6 | 14770309, 14770310
MAR05675 | homoserine [cytosol] + Na+ [extracellular] + tryptophan [extracellular] -> homoserine [extracellular] + Na+ [cytosol] + tryptophan [cytosol] | several | - | SLC7A6 or SLC7A5 | 14770309, 14770310
MAR05804 | homoserine [extracellular] + Na+ [extracellular] + tyrosine [cytosol] -> homoserine [cytosol] + Na+ [cytosol] + tyrosine [extracellular] | several | - | SLC7A6 | 14770309, 14770310
MAR05690 | homoserine [cytosol] + Na+ [extracellular] + phenylalanine [extracellular] -> homoserine [extracellular] + Na+ [cytosol] + phenylalanine [cytosol] | several | - | SLC7A6 | 14770309, 14770310
MAR05806 | homoserine [extracellular] + leucine [cytosol] + Na+ [extracellular] -> homoserine [cytosol] + leucine [extracellular] + Na+ [cytosol] | several | - | SLC7A6 | 14770309, 14770310
MAR05705 | homoserine [cytosol] + Na+ [extracellular] + tyrosine [extracellular] -> homoserine [extracellular] + Na+ [cytosol] + tyrosine [cytosol] | several | - | SLC7A6 | 14770309, 14770310
MAR05807 | homoserine [extracellular] + Na+ [extracellular] + proline [cytosol] -> homoserine [cytosol] + Na+ [cytosol] + proline [extracellular] | several | - | SLC7A6 | 14770309, 14770310
MAR05735 | homoserine [cytosol] + leucine [extracellular] + Na+ [extracellular] -> homoserine [extracellular] + leucine [cytosol] + Na+ [cytosol] | several | - | SLC7A6 | 14770309, 14770310
MAR05809 | homoserine [extracellular] + Na+ [extracellular] + valine [cytosol] -> homoserine [cytosol] + Na+ [cytosol] + valine [extracellular] | several | - | SLC7A6 | 14770309, 14770310
MAR05750 | homoserine [cytosol] + Na+ [extracellular] + proline [extracellular] -> homoserine [extracellular] + Na+ [cytosol] + proline [cytosol] | several | - | SLC7A6 | 14770309, 14770310
MAR05810 | homoserine [extracellular] + Na+ [extracellular] + threonine [cytosol] -> homoserine [cytosol] + Na+ [cytosol] + threonine [extracellular] | several | - | SLC7A6 | 14770309, 14770310
MAR05780 | homoserine [cytosol] + Na+ [extracellular] + valine [extracellular] -> homoserine [extracellular] + Na+ [cytosol] + valine [cytosol] | several | - | SLC7A6 | 14770309, 14770310
MAR05811 | homoserine [extracellular] + isoleucine [cytosol] + Na+ [extracellular] -> homoserine [cytosol] + isoleucine [extracellular] + Na+ [cytosol] | several | - | SLC7A6 | 14770309, 14770310
MAR05795 | homoserine [cytosol] + Na+ [extracellular] + threonine [extracellular] -> homoserine [extracellular] + Na+ [cytosol] + threonine [cytosol] | several | - | SLC7A6 | 14770309, 14770310
MAR05897 | homoserine [extracellular] + lysine [cytosol] + Na+ [extracellular] -> homoserine [cytosol] + lysine [extracellular] + Na+ [cytosol] | several | - | SLC7A6 | 14770309, 14770310
MAR05826 | homoserine [cytosol] + isoleucine [extracellular] + Na+ [extracellular] -> homoserine [extracellular] + isoleucine [cytosol] + Na+ [cytosol] | several | - | SLC7A6 | 14770309, 14770310
MAR05899 | homoserine [extracellular] + Na+ [extracellular] + ornithine [cytosol] -> homoserine [cytosol] + Na+ [cytosol] + ornithine [extracellular] | several | - | SLC7A6 | 14770309, 14770310
MAR05921 | homoserine [cytosol] + lysine [extracellular] -> homoserine [extracellular] + lysine [cytosol] | several | - | SLC7A9 and SLC7A6 and SLC3A1 | 14770309, 14770310
MAR06379 | homoserine [extracellular] + Na+ [extracellular] -> homoserine [cytosol] + Na+ [cytosol] | several | - | SLC7A2 or SLC7A1 or SLC7A3 | 12845534, 10823827, 11452978, 15632147 Closed in the default model.
MAR05953 | homoserine [cytosol] + ornithine [extracellular] -> homoserine [extracellular] + ornithine [cytosol] | several | - | SLC7A9 and SLC7A6 and SLC3A1 | 14770309, 14770310
MAR06383 | H+ [cytosol] + homoserine [extracellular] + Na+ [extracellular] -> H+ [extracellular] + homoserine [cytosol] + Na+ [cytosol] | several | - | SLC7A2 or SLC7A1 or SLC7A3 | 12845534 Closed in the default model.
MAR05844 | Na+ [extracellular] + ornithine [cytosol] + serine [extracellular] -> Na+ [cytosol] + ornithine [extracellular] + serine [cytosol] | several | - | SLC7A6 | 14770309, 14770310
MAR05094 | ornithine [extracellular] -> ornithine [cytosol] | several | - | SLC7A2 or SLC38A4 or SLC7A1 or SLC7A3 | 14770310, 11004451, 15465786, 16082501, 17466261, 7718542, 10049700, 10072483, 10391915, 10574970, 11311135, 11389679, 11557028, 11564694, 11742812, 11827462, 12117417, 12824232, 14574404, 7690540, 9751058, 9759917, 12883891, 16288981, 1904693, 4424190, 6432599, 9868191 Closed in the default model.
MAR05849 | methionine [extracellular] + Na+ [extracellular] + ornithine [cytosol] -> methionine [cytosol] + Na+ [cytosol] + ornithine [extracellular] | several | - | SLC7A6 | 14770309, 14770310
MAR05500 | methionine [cytosol] + serine [extracellular] <-> methionine [extracellular] + serine [cytosol] | several | - | SLC7A5 | 14770309, 14770310
MAR05512 | methionine [cytosol] + tryptophan [extracellular] <-> methionine [extracellular] + tryptophan [cytosol] | several | - | SLC7A5 | 14770309, 14770310
MAR05513 | methionine [cytosol] + phenylalanine [extracellular] <-> methionine [extracellular] + phenylalanine [cytosol] | several | - | SLC7A5 | 14770309, 14770310
MAR05514 | methionine [cytosol] + tyrosine [extracellular] <-> methionine [extracellular] + tyrosine [cytosol] | several | - | SLC7A5 | 14770309, 14770310
MAR05517 | methionine [cytosol] + proline [extracellular] <-> methionine [extracellular] + proline [cytosol] | several | - | SLC7A5 | 14770309, 14770310
MAR05519 | methionine [cytosol] + valine [extracellular] <-> methionine [extracellular] + valine [cytosol] | several | - | SLC7A5 | 14770309, 14770310
MAR05520 | methionine [cytosol] + threonine [extracellular] <-> methionine [extracellular] + threonine [cytosol] | several | - | SLC7A5 | 14770309, 14770310
MAR05522 | isoleucine [cytosol] + methionine [extracellular] <-> isoleucine [extracellular] + methionine [cytosol] | several | - | SLC7A5 | 14770309, 14770310
MAR05511 | isoleucine [cytosol] + serine [extracellular] <-> isoleucine [extracellular] + serine [cytosol] | several | - | SLC7A5 | 14770309, 14770310
MAR05532 | isoleucine [cytosol] + tryptophan [extracellular] <-> isoleucine [extracellular] + tryptophan [cytosol] | several | - | SLC7A5 or ABCA1 | 14770309, 14770310
MAR05541 | isoleucine [cytosol] + phenylalanine [extracellular] <-> isoleucine [extracellular] + phenylalanine [cytosol] | several | - | SLC7A5 or ABCA1 | 14770309, 14770310
MAR05549 | isoleucine [cytosol] + tyrosine [extracellular] <-> isoleucine [extracellular] + tyrosine [cytosol] | several | - | SLC7A5 | 14770309, 14770310
MAR05562 | isoleucine [cytosol] + leucine [extracellular] <-> isoleucine [extracellular] + leucine [cytosol] | several | - | SLC7A5 | 14770309, 14770310
MAR05567 | isoleucine [cytosol] + proline [extracellular] <-> isoleucine [extracellular] + proline [cytosol] | several | - | SLC7A5 | 14770309, 14770310
MAR05574 | isoleucine [cytosol] + valine [extracellular] <-> isoleucine [extracellular] + valine [cytosol] | several | - | SLC7A5 | 14770309, 14770310
MAR05576 | isoleucine [cytosol] + threonine [extracellular] <-> isoleucine [extracellular] + threonine [cytosol] | several | - | SLC7A5 | 14770309, 14770310